blankName (saezlab/metabo-usecases): Chondroitin sulfate degradation
Organism: an organism or community that the file does not name
44 reactions and 17 genes.

1. MAR07501
   chondroitin sulfate A (GalNAc4S-GlcA) proteoglycan + H2O => [protein]-L-serine + chondroitin sulfate A (GalNAc4S-GlcA), free chain  (lysosome)

2. MAR07502, EC 3.1.6.12
   chondroitin sulfate A (GalNAc4S-GlcA), free chain + H2O => chondroitin sulfate A (GalNAc4S-GlcA), degradation product 1 + H+ + sulfate  (lysosome)
   Genes: Arsb

3. MAR07504, EC 3.2.1.52
   chondroitin sulfate A (GalNAc4S-GlcA), degradation product 1 + H2O => chondroitin sulfate A (GalNAc4S-GlcA), degradation product 2 + N-acetylgalactosamine  (lysosome)
   Genes: Hexa or Hexb or Hexd

4. MAR07505, EC 3.2.1.31
   chondroitin sulfate A (GalNAc4S-GlcA), degradation product 2 + H2O => chondroitin sulfate A (GalNAc4S-GlcA), degradation product 3 + glucuronate  (lysosome)
   Genes: Gusb or Kl

5. MAR07506, EC 3.1.6.12
   chondroitin sulfate A (GalNAc4S-GlcA), degradation product 3 + H2O => chondroitin sulfate A (GalNAc4S-GlcA), degradation product 4 + H+ + sulfate  (lysosome)
   Genes: Arsb

6. MAR07507, EC 3.2.1.35, 3.2.1.52
   chondroitin sulfate A (GalNAc4S-GlcA), degradation product 4 + H2O => chondroitin sulfate A (GalNAc4S-GlcA), degradation product 5 + N-acetylgalactosamine  (lysosome)
   Genes: Hexa or Hexb or Hexd or Hyal1 or Hyal2 or Hyal3 or Hyal4 or Hyal5

7. MAR07508
   chondroitin sulfate A (GalNAc4S-GlcA), degradation product 5 + 4 H2O => D-xylose + 2 galactose + glucuronate + H+ + sulfate  (lysosome)

8. MAR07503, EC 3.2.1.35, 3.2.1.52
   chondroitin sulfate A (GalNAc4S-GlcA), free chain + 2 H2O => chondroitin sulfate A (GalNAc4S-GlcA), degradation product 2 + H+ + N-acetylgalactosamine + sulfate  (lysosome)
   Genes: Hexa or Hexb or Hexd or Hyal1 or Hyal2 or Hyal3 or Hyal4 or Hyal5

9. MAR07513
   chondroitin sulfate B - dermatan sulfate (IdoA2S-GalNAc4S) proteoglycan + H2O => [protein]-L-serine + chondroitin sulfate B - dermatan sulfate (IdoA2S-GalNAc4S), free chain  (lysosome)

10. MAR07514, EC 3.1.6.12
   chondroitin sulfate B - dermatan sulfate (IdoA2S-GalNAc4S), free chain + H2O => chondroitin sulfate B - dermatan sulfate (IdoA2S-GalNAc4S), degradation product 1 + H+ + sulfate  (lysosome)
   Genes: Arsb

11. MAR07516, EC 3.2.1.52
   chondroitin sulfate B - dermatan sulfate (IdoA2S-GalNAc4S), degradation product 1 + H2O => chondroitin sulfate B - dermatan sulfate (IdoA2S-GalNAc4S), degradation product 2 + N-acetylgalactosamine  (lysosome)
   Genes: Hexa or Hexb or Hexd

12. MAR07517, EC 3.1.6.13
   chondroitin sulfate B - dermatan sulfate (IdoA2S-GalNAc4S), degradation product 2 + H2O => chondroitin sulfate B - dermatan sulfate (IdoA2S-GalNAc4S), degradation product 3 + H+ + sulfate  (lysosome)
   Genes: Ids

13. MAR07518, EC 3.2.1.76
   chondroitin sulfate B - dermatan sulfate (IdoA2S-GalNAc4S), degradation product 3 + H2O => chondroitin sulfate A (GalNAc4S-GlcA), degradation product 3 + L-iduronic acid  (lysosome)
   Genes: Idua

14. MAR07515, EC 3.2.1.35, 3.2.1.52
   chondroitin sulfate B - dermatan sulfate (IdoA2S-GalNAc4S), free chain + 2 H2O => chondroitin sulfate B - dermatan sulfate (IdoA2S-GalNAc4S), degradation product 2 + H+ + N-acetylgalactosamine + sulfate  (lysosome)
   Genes: Hexa or Hexb or Hexd or Hyal1 or Hyal2 or Hyal3 or Hyal4 or Hyal5

15. MAR07525
   chondroitin sulfate C (GalNAc6S-GlcA) proteoglycan + H2O => [protein]-L-serine + chondroitin sulfate C (GalNAc6S-GlcA), free chain  (lysosome)

16. MAR07526, EC 3.1.6.4, 3.2.1.18, 3.2.1.23, 3.4.16.5
   chondroitin sulfate C (GalNAc6S-GlcA), free chain + H2O => chondroitin sulfate C (GalNAc6S-GlcA), degradation product 1 + H+ + sulfate  (lysosome)
   Genes: Ctsa and Galns and Glb1 and Neu1

17. MAR07528, EC 3.2.1.52
   chondroitin sulfate C (GalNAc6S-GlcA), degradation product 1 + H2O => chondroitin sulfate C (GalNAc6S-GlcA), degradation product 2 + N-acetylgalactosamine  (lysosome)
   Genes: Hexa or Hexb or Hexd

18. MAR07529, EC 3.2.1.31
   chondroitin sulfate C (GalNAc6S-GlcA), degradation product 2 + H2O => chondroitin sulfate C (GalNAc6S-GlcA), degradation product 3 + glucuronate  (lysosome)
   Genes: Gusb or Kl

19. MAR07530, EC 3.1.6.4, 3.2.1.18, 3.2.1.23, 3.4.16.5
   chondroitin sulfate C (GalNAc6S-GlcA), degradation product 3 + H2O => chondroitin sulfate C (GalNAc6S-GlcA), degradation product 4 + H+ + sulfate  (lysosome)
   Genes: Ctsa and Galns and Glb1 and Neu1

20. MAR07532, EC 3.2.1.52
   chondroitin sulfate C (GalNAc6S-GlcA), degradation product 4 + H2O => chondroitin sulfate C (GalNAc6S-GlcA), degradation product 5 + N-acetylgalactosamine  (lysosome)
   Genes: Hexa or Hexb or Hexd

21. MAR07533
   chondroitin sulfate C (GalNAc6S-GlcA), degradation product 5 + 4 H2O => D-xylose + 2 galactose + glucuronate + H+ + sulfate  (lysosome)

22. MAR07531, EC 3.2.1.52
   chondroitin sulfate C (GalNAc6S-GlcA), degradation product 3 + 2 H2O => chondroitin sulfate C (GalNAc6S-GlcA), degradation product 5 + H+ + N-acetylgalactosamine + sulfate  (lysosome)
   Genes: Hexa or Hexb or Hexd

23. MAR07527, EC 3.2.1.52
   chondroitin sulfate C (GalNAc6S-GlcA), free chain + 2 H2O => chondroitin sulfate C (GalNAc6S-GlcA), degradation product 2 + H+ + N-acetylgalactosamine + sulfate  (lysosome)
   Genes: Hexa or Hexb or Hexd

24. MAR07541
   chondroitin sulfate D (GlcNAc6S-GlcA2S) proteoglycan + H2O => [protein]-L-serine + chondroitin sulfate D (GlcNAc6S-GlcA2S), free chain  (lysosome)

25. MAR07542, EC 3.1.6.4, 3.2.1.18, 3.2.1.23, 3.4.16.5
   chondroitin sulfate D (GlcNAc6S-GlcA2S), free chain + H2O => chondroitin sulfate D (GlcNAc6S-GlcA2S), degradation product 1 + H+ + sulfate  (lysosome)
   Genes: Ctsa and Galns and Glb1 and Neu1

26. MAR07544, EC 3.2.1.52
   chondroitin sulfate D (GlcNAc6S-GlcA2S), degradation product 1 + H2O => chondroitin sulfate D (GlcNAc6S-GlcA2S), degradation product 2 + N-acetylgalactosamine  (lysosome)
   Genes: Hexa or Hexb or Hexd

27. MAR07545
   chondroitin sulfate D (GlcNAc6S-GlcA2S), degradation product 2 + H2O => chondroitin sulfate D (GlcNAc6S-GlcA2S), degradation product 3 + H+ + sulfate  (lysosome)

28. MAR07546, EC 3.2.1.31
   chondroitin sulfate D (GlcNAc6S-GlcA2S), degradation product 3 + H2O => chondroitin sulfate D (GlcNAc6S-GlcA2S), degradation product 4 + glucuronate  (lysosome)
   Genes: Gusb or Kl

29. MAR07547, EC 3.1.6.4, 3.2.1.18, 3.2.1.23, 3.4.16.5
   chondroitin sulfate D (GlcNAc6S-GlcA2S), degradation product 4 + H2O => chondroitin sulfate D (GlcNAc6S-GlcA2S), degradation product 5 + H+ + sulfate  (lysosome)
   Genes: Ctsa and Galns and Glb1 and Neu1

30. MAR07549, EC 3.2.1.52
   chondroitin sulfate D (GlcNAc6S-GlcA2S), degradation product 5 + H2O => chondroitin sulfate D (GlcNAc6S-GlcA2S), degradation product 6 + N-acetylgalactosamine  (lysosome)
   Genes: Hexa or Hexb or Hexd

31. MAR07550
   chondroitin sulfate D (GlcNAc6S-GlcA2S), degradation product 6 + H2O => chondroitin sulfate C (GalNAc6S-GlcA), degradation product 5 + H+ + sulfate  (lysosome)

32. MAR07548, EC 3.2.1.52
   chondroitin sulfate D (GlcNAc6S-GlcA2S), degradation product 4 + 2 H2O => chondroitin sulfate D (GlcNAc6S-GlcA2S), degradation product 6 + H+ + N-acetylgalactosamine + sulfate  (lysosome)
   Genes: Hexa or Hexb or Hexd

33. MAR07543, EC 3.2.1.52
   chondroitin sulfate D (GlcNAc6S-GlcA2S), free chain + 2 H2O => chondroitin sulfate D (GlcNAc6S-GlcA2S), degradation product 2 + H+ + N-acetylgalactosamine + sulfate  (lysosome)
   Genes: Hexa or Hexb or Hexd

34. MAR07557
   chondroitin sulfate E (GalNAc4,6diS-GlcA) proteoglycan + H2O => [protein]-L-serine + chondroitin sulfate E (GalNAc4,6diS-GlcA), free chain  (lysosome)

35. MAR07558, EC 3.1.6.12
   chondroitin sulfate E (GalNAc4,6diS-GlcA), free chain + H2O => chondroitin sulfate E (GalNAc4,6diS-GlcA), degradation product 1 + H+ + sulfate  (lysosome)
   Genes: Arsb

36. MAR07560, EC 3.1.6.4, 3.2.1.18, 3.2.1.23, 3.4.16.5
   chondroitin sulfate E (GalNAc4,6diS-GlcA), degradation product 1 + H2O => chondroitin sulfate E (GalNAc4,6diS-GlcA), degradation product 2 + H+ + sulfate  (lysosome)
   Genes: Ctsa and Galns and Glb1 and Neu1

37. MAR07561, EC 3.2.1.52
   chondroitin sulfate E (GalNAc4,6diS-GlcA), degradation product 2 + H2O => chondroitin sulfate E (GalNAc4,6diS-GlcA), degradation product 3 + N-acetylgalactosamine  (lysosome)
   Genes: Hexa or Hexb or Hexd

38. MAR07562, EC 3.2.1.31
   chondroitin sulfate E (GalNAc4,6diS-GlcA), degradation product 3 + H2O => chondroitin sulfate E (GalNAc4,6diS-GlcA), degradation product 4 + glucuronate  (lysosome)
   Genes: Gusb or Kl

39. MAR07563, EC 3.2.1.52
   chondroitin sulfate E (GalNAc4,6diS-GlcA), degradation product 4 + 3 H2O => chondroitin sulfate E (GalNAc4,6diS-GlcA), degradation product 7 + 2 H+ + N-acetylgalactosamine + 2 sulfate  (lysosome)
   Genes: Hexa or Hexb or Hexd

40. MAR07567
   chondroitin sulfate E (GalNAc4,6diS-GlcA), degradation product 7 + 5 H2O => D-xylose + 2 galactose + glucuronate + 2 H+ + 2 sulfate  (lysosome)

41. MAR07564, EC 3.1.6.12
   chondroitin sulfate E (GalNAc4,6diS-GlcA), degradation product 4 + H2O => chondroitin sulfate E (GalNAc4,6diS-GlcA), degradation product 5 + H+ + sulfate  (lysosome)
   Genes: Arsb

42. MAR07565, EC 3.4.16.5, 3.2.1.35, 3.1.6.4, 3.2.1.23
   chondroitin sulfate E (GalNAc4,6diS-GlcA), degradation product 5 + H2O => chondroitin sulfate E (GalNAc4,6diS-GlcA), degradation product 6 + H+ + sulfate  (lysosome)
   Genes: Ctsa or Galns or Glb1 or Hyal1 or Hyal2 or Hyal3 or Hyal4 or Hyal5

43. MAR07566, EC 3.2.1.52
   chondroitin sulfate E (GalNAc4,6diS-GlcA), degradation product 6 + H2O => chondroitin sulfate E (GalNAc4,6diS-GlcA), degradation product 7 + N-acetylgalactosamine  (lysosome)
   Genes: Hexa or Hexb or Hexd

44. MAR07559, EC 3.2.1.35, 3.2.1.52
   chondroitin sulfate E (GalNAc4,6diS-GlcA), free chain + 3 H2O => chondroitin sulfate E (GalNAc4,6diS-GlcA), degradation product 3 + 2 H+ + N-acetylgalactosamine + 2 sulfate  (lysosome)
   Genes: Hexa or Hexb or Hexd or Hyal1 or Hyal2 or Hyal3 or Hyal4 or Hyal5